Histidine metabolism in Photobacterium damselae subsp damselae KC Na 1
Subsystem of EMBL GEMs Photobacterium damselae subsp damselae KC Na 1, a genome-scale metabolic model of Photobacterium damselae subsp damselae KC Na 1. It holds 11 reactions and 9 genes.
The model file names no subsystems; reactions are grouped by the subsystem or pathway that their identifiers have in BiGG, VMH, KEGG or MetaCyc, so a group may be only a fragment of its pathway.

1. Allantoate amidinohydrolase  reversible, EC 3.5.3.4
   Allantoate + H2O ⇌ (-)-Ureidoglycolate + Urea  (cytosol)

2. Phosphoribosylpyrophosphate synthetase, EC 2.7.6.1
   ATP + Alpha-D-Ribose 5-phosphate ⇌ AMP + H+ + 5-Phospho-alpha-D-ribose 1-diphosphate  (cytosol)
   Genes: WP_050787787.1

3. ATP phosphoribosyltransferase, EC 2.4.2.17
   ATP + 5-Phospho-alpha-D-ribose 1-diphosphate → Diphosphate + 1-(5-Phosphoribosyl)-ATP  (cytosol)
   Genes: WP_069530369.1

4. Phosphoribosyl-ATP pyrophosphatase, EC 3.6.1.31
   H2O + 1-(5-Phosphoribosyl)-ATP → H+ + Diphosphate + 1-(5-Phosphoribosyl)-AMP  (cytosol)
   Genes: WP_086366647.1

5. Phosphoribosyl-AMP cyclohydrolase, EC 3.5.4.19
   H2O + 1-(5-Phosphoribosyl)-AMP → 1-(5-Phosphoribosyl)-5-[(5-phosphoribosylamino)methylideneamino]imidazole-4-carboxamide  (cytosol)
   Genes: WP_086366647.1

6. 1-(5-phosphoribosyl)-5-[(5-phosphoribosylamino)methylideneamino)imidazole-4-carboxamide isomerase, EC 5.3.1.16
   1-(5-Phosphoribosyl)-5-[(5-phosphoribosylamino)methylideneamino]imidazole-4-carboxamide ⇌ 5-[(5-phospho-1-deoxyribulos-1-ylamino)methylideneamino]-1-(5-phosphoribosyl)imidazole-4-carboxamide  (cytosol)
   Genes: WP_086366649.1

7. Imidazole-glycerol-3-phosphate synthase, EC 4.1.3.-
   L-Glutamine + 5-[(5-phospho-1-deoxyribulos-1-ylamino)methylideneamino]-1-(5-phosphoribosyl)imidazole-4-carboxamide → 5-Amino-1-(5-Phospho-D-ribosyl)imidazole-4-carboxamide + D-erythro-1-(Imidazol-4-yl)glycerol 3-phosphate + L-Glutamate + H+  (cytosol)
   Genes: WP_086366648.1 and WP_086366650.1

8. Imidazoleglycerol-phosphate dehydratase, EC 4.2.1.19
   D-erythro-1-(Imidazol-4-yl)glycerol 3-phosphate → H2O + 3-(Imidazol-4-yl)-2-oxopropyl phosphate  (cytosol)
   Genes: WP_086367793.1

9. Histidinol-phosphate transaminase, EC 2.6.1.9
   L-Glutamate + 3-(Imidazol-4-yl)-2-oxopropyl phosphate → 2-Oxoglutarate + L-Histidinol phosphate  (cytosol)
   Genes: WP_086366651.1

10. Histidinol-phosphatase, EC 3.1.3.15
   H2O + L-Histidinol phosphate → L-Histidinol + Phosphate  (cytosol)
   Genes: WP_086367793.1

11. Histidinol dehydrogenase, EC 1.1.1.23
   H2O + L-Histidinol + 2 NAD+ → 3 H+ + L-Histidine + 2 NADH  (cytosol)
   Genes: WP_086366652.1